iTcru (maureencarey/paradigm): tRNA charging
Organism: an organism or community that the file does not name
4 reactions.
The model file names no subsystems; reactions are grouped by the subsystem or pathway that their identifiers have in BiGG, VMH, KEGG or MetaCyc, so a group may be only a fragment of its pathway.

reaction | equation | compartment | EC | gene rule | PMID
VALTRS: Valyl-tRNA synthetase | ATP + TRNA(Val) + L-Valine → AMP + Diphosphate + L-Valyl-tRNA(Val) | cytoplasm | 6.1.1.9 | - | -
TRPTRS: Tryptophanyl-tRNA synthetase | ATP + TRNA(Trp) + L-Tryptophan → AMP + Diphosphate + L-Tryptophanyl-tRNA(Trp) | cytoplasm | 6.1.1.2 | - | -
TYRTRS: Tyrosyl-tRNA synthetase | ATP + TRNA(Tyr) + L-Tyrosine → AMP + Diphosphate + L-Tyrosyl-tRNA(Tyr) | cytoplasm | 6.1.1.1 | - | -
VALTRSm: Valyl tRNA synthetase  mitochondrial | ATP + TRNA(Val) + L-Valine → AMP + Diphosphate + L-Valyl-tRNA(Val) | mitochondrion | 6.1.1.9 | - | -